One subsystem of MYb121 (Mvgnu/glyclact), a genome-scale metabolic model of an organism or community that the file does not name: 3 reactions and 5 genes.
The model file names no subsystems; reactions are grouped by the subsystem or pathway that their identifiers have in BiGG, VMH, KEGG or MetaCyc, so a group may be only a fragment of its pathway.

1. Dehydrogluconokinase, EC 2.7.1.13
   2-Dehydro-D-gluconate + ATP + 2 H+ -> 6-Phospho-2-dehydro-D-gluconate + ADP  (cytosol)
   Genes: IDEJOOOH_03009

2. Phosphogluconate 2 dehydrogenase, EC 1.1.1.43
   6-Phospho-2-dehydro-D-gluconate + NADPH <-> 6-Phospho-D-gluconate + 2 H+ + NADP+  (cytosol)
   Genes: IDEJOOOH_03018

3. Gluconate 2 dehydrogenase  periplasm
   D-Gluconate [periplasm] + Ubiquinone-8 [cytosol] <-> 2-Dehydro-D-gluconate [periplasm] + Ubiquinol-8 [cytosol]
   Genes: IDEJOOOH_04088 and IDEJOOOH_04089 and IDEJOOOH_04090

Genes: IDEJOOOH_03009, IDEJOOOH_04088, IDEJOOOH_04089, IDEJOOOH_04090, IDEJOOOH_03018

Subsystem: Glycolysis